One subsystem of 479437.5 (emmamglass/Bacterial_Pathogens_GENRE_Database), a genome-scale metabolic model of Eggerthella lenta DSM 2243: 3 reactions and 1 gene.
The model file names no subsystems; reactions are grouped by the subsystem or pathway that their identifiers have in BiGG, VMH, KEGG or MetaCyc, so a group may be only a fragment of its pathway.
Identifiers like agv:OJF2_43990 are KEGG genes, often of other species, which seem to stand in for this genome's matching genes.

reaction | equation | compartment | EC | gene rule | PMID
D-Chiro-Inositol:Nad+ Oxidoreductase | (+)-chiro-inositol + NAD <-> (2R,3R,4S,5S,6R)-2,3,4,5,6-pentahydroxycyclohexanone + NADH + H+ | cytosol | 1.1.1.18, 1.1.1.369 | agv:OJF2_43990 | -
CDPdiacylglycerol:myo-inositol 3-phosphatidyltransferase | L-Inositol + CDP-diacylglycerol <-> 1-Phosphatidyl-myo-inositol + CMP + H+ | cytosol | 2.7.8.11 | - | -
1-Phosphatidyl-D-myo-inositol inositolphosphohydrolase | H2O + 1-Phosphatidyl-myo-inositol <-> Inositol 1-phosphate + H+ + 1,2-Diacyl-sn-glycerol | cytosol | 3.1.4.3, 4.6.1.13 | - | -

Subsystem: Inositol phosphate metabolism